Pyruvate metabolism in Escherichia coli EPECa12
Subsystem of AGORA2 Escherichia coli EPECa12, a genome-scale metabolic model of Escherichia coli EPECa12, version 2.01. It holds 34 reactions and 70 genes.

1. L-Citramalyl-CoA hydro-lyase
   (3S)-citramalyl-CoA(5-) <=> Water + itaconyl-CoA(5-)  (cytosol)
   Genes: BD53_RS04340

2. aldehyde dehydrogenase (aminoacetaldehyde, nad[c]), EC 1.2.1.3
   Aminoacetaldehyde + Water + Nicotinamide adenine dinucleotide <=> Glycine + 2 proton + Nicotinamide adenine dinucleotide - reduced  (cytosol)
   Genes: WP_000183978.1 or WP_000115944.1 or WP_001075711.1 or WP_000153502.1

3. (R)-Acetoin racemase
   (R)-Acetoin <=> (S)-Acetoin  (cytosol)
   Genes: WP_000816280.1 or BD53_RS06080

4. 2-Oxogluterate synthase, EC 1.2.4.2, 1.8.1.4, 2.3.1.61
   Carbon dioxide + Nicotinamide adenine dinucleotide - reduced + Succinyl-CoA => 2-Oxoglutarate + Coenzyme A + Nicotinamide adenine dinucleotide  (cytosol)
   Genes: BD53_RS20035 or BD53_RS20030

5. alcohol dehydrogenase (glycerol), EC 1.1.1.1
   D-Glyceraldehyde + proton + Nicotinamide adenine dinucleotide - reduced <=> Glycerol + Nicotinamide adenine dinucleotide  (cytosol)
   Genes: BD53_RS21780 or BD53_RS15725 or WP_000855625.1 or BD53_RS01490 or WP_001385012.1 or WP_000737352.1 or BD53_RS16795 or BD53_RS05070

6. Lactaldehyde Dehydrogenase, EC 1.2.1.22
   Water + (S)-lactaldehyde + Nicotinamide adenine dinucleotide => 2 proton + L-lactate + Nicotinamide adenine dinucleotide - reduced  (cytosol)
   Genes: BD53_RS05075 or BD53_RS16115

7. S lactate acetaldehyde lyase formate forming
   L-lactate => Acetaldehyde + Formate  (cytosol)
   Genes: BD53_RS00875

8. acetaldehyde dehydrogenase (acetylating), EC 1.2.1.10
   Acetaldehyde + Coenzyme A + Nicotinamide adenine dinucleotide <=> Acetyl-CoA + proton + Nicotinamide adenine dinucleotide - reduced  (cytosol)
   Genes: WP_000044302.1 or BD53_RS16795 or BD53_RS11055

9. Acetyl-CoA:carbon-dioxide ligase (ADP-forming), EC 6.4.1.2
   Acetyl-CoA + Carboxybiotin-carboxyl-carrier protein => Holocarboxylase (biotin covalent bound to Lys residue of apoC) + Malonyl-CoA  (cytosol)
   Genes: BD53_RS11600 and BD53_RS22370

10. Pyruvate-flavodoxin oxidoreductase (EC 1.2.7.-), EC 1.2.7.1
   Acetyl-CoA + Carbon dioxide + Reduced ferredoxin <=> Coenzyme A + Oxidized ferredoxin + proton + Pyruvate  (cytosol)
   Genes: BD53_RS16275

11. 2-aceto-2-hydroxybutanoate synthase, EC 2.2.1.6
   2-Oxobutanoate + proton + Pyruvate => (S)-2-Aceto-2-hydroxybutanoate + Carbon dioxide  (cytosol)
   Genes: WP_001387298.1 or WP_000168480.1

12. 4-hydroxy-2-oxohexanoate pyruvate-lyase (propanal-forming)
   Propanal + Pyruvate <=> 4-Hydroxy-2-oxohexanoate  (cytosol)
   Genes: BD53_RS21655 or WP_001013499.1

13. D-Lactate Dehydrogenase, EC 1.1.1.28
   D-lactate + Nicotinamide adenine dinucleotide <=> proton + Nicotinamide adenine dinucleotide - reduced + Pyruvate  (cytosol)
   Genes: (BD53_RS16260 or WP_000097369.1 or BD53_RS12505) or (WP_000097369.1 or BD53_RS12505 or BD53_RS16260)

14. pyruvate formate lyase, EC 2.3.1.54
   Coenzyme A + Pyruvate => Acetyl-CoA + Formate  (cytosol)
   Genes: (BD53_RS07335 or BD53_RS03060 or BD53_RS19545 or BD53_RS19145) or (BD53_RS19540 or BD53_RS03055 or BD53_RS19150)

15. phosphotransacetylase, EC 2.3.1.8
   Acetyl-CoA + hydrogenphosphate <=> Acetyl phosphate + Coenzyme A  (cytosol)
   Genes: BD53_RS11695 or WP_000582978.1 or WP_000086722.1

16. acetate kinase, EC 2.7.2.1
   Acetate + ATP <=> Acetyl phosphate + ADP  (cytosol)
   Genes: (WP_000095707.1 or BD53_RS07330 or BD53_RS11700) or BD53_RS07330

17. acylphosphatase (2), EC 3.6.1.7
   Acetyl phosphate + Water => Acetate + proton + hydrogenphosphate  (cytosol)
   Genes: BD53_RS18825

18. Pyrophosphate:acetate phosphotransferase
   Acetate + Diphosphate => Acetyl phosphate + hydrogenphosphate  (cytosol)
   Genes: WP_000661649.1 or BD53_RS21790 or WP_000855388.1 or BD53_RS20895

19. Formate-hydrogen lyase, EC 1.2.1.2, 1.12.1.2
   Formate + proton => Carbon dioxide + Hydrogen  (cytosol)

20. pyruvate oxidase, EC 1.2.2.2
   Water + Pyruvate + Ubiquinone-8 => Acetate + Carbon dioxide + Ubiquinol-8  (cytosol)
   Genes: BD53_RS19305

21. pyruvate oxidase, EC 1.2.3.3
   proton + O2 + hydrogenphosphate + Pyruvate => Acetyl phosphate + Carbon dioxide + Hydrogen peroxide  (cytosol)
   Genes: WP_000815362.1

22. L-Lactate dehydrogenase, irreversible
   2 Ferricytochrome c + L-lactate => 2 Ferrocytochrome C + 2 proton + Pyruvate  (cytosol)
   Genes: BD53_RS04980

23. L-Lactate dehydrogenase (ubiquinone), EC 1.1.2.3
   L-lactate + Ubiquinone-8 => Pyruvate + Ubiquinol-8  (cytosol)
   Genes: BD53_RS04980

24. L-Lactate dehydrogenase (menaquinone), EC 1.1.2.3
   L-lactate + Menaquinone 8 => Menaquinol 8 + Pyruvate  (cytosol)
   Genes: BD53_RS04980

25. Lactaldehyde reductase (glycolaldehyde)
   glycolaldehyde + proton + Nicotinamide adenine dinucleotide - reduced <=> 1,2-Ethanediol + Nicotinamide adenine dinucleotide  (cytosol)
   Genes: BD53_RS09285 or WP_000013588.1

26. Malic Enzyme (NADP), EC 1.1.1.40
   L-malate + Nicotinamide adenine dinucleotide phosphate => Carbon dioxide + Nicotinamide adenine dinucleotide phosphate - reduced + Pyruvate  (cytosol)
   Genes: WP_000342642.1 or BD53_RS11015

27. Dihydroxyacetone phosphotransferase, EC 2.7.1.121
   glycerone + Phosphoenolpyruvate => Dihydroxyacetone phosphate + Pyruvate  (cytosol)
   Genes: BD53_RS17005 or BD53_RS17005 or BD53_RS17005 or BD53_RS17000 or BD53_RS17005 or BD53_RS16995

28. Methylglyoxal Synthase, EC 4.2.3.3
   Dihydroxyacetone phosphate => methylglyoxal + hydrogenphosphate  (cytosol)
   Genes: WP_000424181.1 or BD53_RS18855

29. Lactoylglutathione Lyase, EC 4.4.1.5
   Reduced glutathione + methylglyoxal => (R)-S-lactoylglutathionate(1-)  (cytosol)
   Genes: BD53_RS14820 or WP_001237796.1

30. Hydroxyacylglutathione Hydrolase, EC 3.1.2.6
   Water + (R)-S-lactoylglutathionate(1-) => Reduced glutathione + proton + D-lactate  (cytosol)
   Genes: BD53_RS22235 or WP_001052721.1

31. D-Lactate dehydrogenase irreversible, EC 1.1.2.4, 1.1.2.5
   2 Ferricytochrome c + D-lactate => 2 Ferrocytochrome C + 2 proton + Pyruvate  (cytosol)
   Genes: WP_000097369.1 or BD53_RS12505 or BD53_RS16260

32. D-lactate dehydrogenase, EC 1.1.2.4
   D-lactate + Ubiquinone-8 => Pyruvate + Ubiquinol-8  (cytosol)
   Genes: BD53_RS16260 or BD53_RS12505 or WP_000097369.1

33. phosphoenolpyruvate carboxylase, EC 4.1.1.31
   Carbon dioxide + Water + Phosphoenolpyruvate => proton + Oxaloacetate + hydrogenphosphate  (cytosol)
   Genes: BD53_RS03035 or WP_001005579.1

34. Pyrophosphate:oxaloacetate carboxy-lyase (transphosphorylating)
   Oxaloacetate + Diphosphate => Carbon dioxide + Phosphoenolpyruvate + hydrogenphosphate  (cytosol)
   Genes: WP_000122080.1 or BD53_RS08630